One subsystem of Model Exported from COBRA Toolbox (emilpaulitz/PCM), a genome-scale metabolic model of an organism or community that the file does not name: 11 reactions and 6 genes.

reaction | equation | compartment | EC | gene rule | PMID
FMNH2:NADP+ oxidoreductase | NADP+ + Reduced FMN <=> NADPH + H+, proton + FMN; Riboflavin-5-phosphate | chloroplast | 1.5.1.38, 1.5.1.39 | Potri.007G057200 or Potri.005G112900 | -
FAD synthase; 2.7.7.2 | Adenosine 5-triphosphate + H+, proton + FMN; Riboflavin-5-phosphate => Diphosphate, Pyrophosphate + FAD; Flavin adenine dinucleotide | chloroplast | 2.7.7.2 | - | -
GTP 7,8-8,9-dihydrolase (diphosphate-forming) | 4 H2O, water + Guanosine triphosphate <=> 2 Orthophosphate + Formate + H+, proton + 2,5-Diamino-6-(5-phospho-D-ribosylamino)pyrimidin-4(3H)-one | chloroplast | 3.5.4.25 | LOC11412806 or lcl_NC_053045.1_prot_XP_003608443.2_4230 | -
5-amino-6-(5-phospho-D-ribitylamino)uracil phosphohydrolase | H2O, water + 5-Amino-6-(5'-phospho-D-ribitylamino)uracil <=> Orthophosphate + 2 H+, proton + 5-Amino-6-(1-D-ribitylamino)uracil | chloroplast | 3.1.3.104 | - | -
D-ribulose 5-phosphate formate-lyase (L-3,4-dihydroxybutan-2-one 4-phosphate-forming) | H+, proton + Ribulose 5-phosphate => Formate + L-3,4-Dihydroxybutan-2-one 4-phosphate | chloroplast | 4.1.99.12 | LOC11412806 or LOC11426139 or lcl_NC_053045.1_prot_XP_003608443.2_4230 | -
lumazine synthase; 2.5.1.78 | 5-Amino-6-(1-D-ribitylamino)uracil + L-3,4-Dihydroxybutan-2-one 4-phosphate <=> 2 H2O, water + Orthophosphate + 2 H+, proton + 6,7-Dimethyl-8-(D-ribityl)lumazine | chloroplast | 2.5.1.78 | LOC25493426 | -
diaminohydroxyphosphoribosylaminopyrimidine deaminase; 3.5.4.26 | H2O, water + H+, proton + 2,5-Diamino-6-(5-phospho-D-ribosylamino)pyrimidin-4(3H)-one => Ammonia + 5-Amino-6-(5'-phosphoribosylamino)uracil | chloroplast | 3.5.4.26 | - | -
aminodioxyphosphoribosylaminopyrimidine reductase; 1.1.1.193 | NADPH + H+, proton + 5-Amino-6-(5'-phosphoribosylamino)uracil => NADP+ + 5-Amino-6-(5'-phospho-D-ribitylamino)uracil | chloroplast | 1.1.1.193 | - | -
riboflavin kinase; 2.7.1.26 | Adenosine 5-triphosphate + H+, proton + Riboflavin => Adenosine 5-diphosphate + FMN; Riboflavin-5-phosphate | chloroplast | 2.7.1.26 | - | -
riboflavin synthase; 2.5.1.9 | 2 6,7-Dimethyl-8-(D-ribityl)lumazine => 5-Amino-6-(1-D-ribitylamino)uracil + Riboflavin | chloroplast | 2.5.1.9 | - | -
riboflavin transporter | Riboflavin [chloroplast] => Riboflavin [cytosol] | several | - | - | -

Genes: LOC11412806, lcl_NC_053045.1_prot_XP_003608443.2_4230, LOC11426139, LOC25493426, Potri.007G057200, Potri.005G112900

Subsystem: Riboflavin metabolism